# Biosynthesis of secondary metabolites - Elizabethkingia anophelis NUHP1 (part 2 of 2)
KEGG pathway eao01110
Organism: Elizabethkingia anophelis NUHP1 (Prokaryotes > Bacteria > Bacteroidota > Elizabethkingia)
Genes are placed on KEGG's reference pathway by orthology. The organism may not use every step.

## Further reactions
  Canthaxanthin <=> Phoenicoxanthin. Canthaxanthin + 2 Reduced ferredoxin + H+ + Oxygen <=> Phoenicoxanthin + 2 Oxidized ferredoxin + H2O (R07568, EC 1.14.15.24). Catalysed by beta-carotene 3-hydroxylase: BD94_2900.
  Phoenicoxanthin <=> Astaxanthin. Phoenicoxanthin + 2 Reduced ferredoxin + H+ + Oxygen <=> Astaxanthin + 2 Oxidized ferredoxin + H2O (R07572, EC 1.14.15.24). Catalysed by beta-carotene 3-hydroxylase: BD94_2900.
  L-Arogenate <=> L-Phenylalanine. L-Arogenate <=> L-Phenylalanine + H2O + CO2 (R00691, EC 4.2.1.51). Catalysed by prephenate dehydratase: BD94_2065.
  Cadaverine => N-Hydroxycadaverine. Cadaverine + FADH2 + Oxygen <=> N-Hydroxycadaverine + FAD + H2O (R13598, EC 1.14.13.-). Catalysed by putrescine/cadaverine/1,3-diaminopropane N-hydroxylase: BD94_2299.
  N-Hydroxycadaverine => N1-Hydroxy-N1-succinylcadaverine. N-Hydroxycadaverine + Succinyl-CoA <=> N1-Hydroxy-N1-succinylcadaverine + CoA (R13599, EC 2.3.1.-). Catalysed by hydroxycadaverine acyltransferase: BD94_2300.
  trans,trans-Farnesyl diphosphate <=> di-trans,poly-cis-Undecaprenyl diphosphate. trans,trans-Farnesyl diphosphate + 8 Isopentenyl diphosphate <=> di-trans,poly-cis-Undecaprenyl diphosphate + 8 Diphosphate (R06447, EC 2.5.1.31). Catalysed by undecaprenyl diphosphate synthase: BD94_0201.
  trans,trans-Farnesyl diphosphate <=> all-trans-Octaprenyl diphosphate. trans,trans-Farnesyl diphosphate + 5 Isopentenyl diphosphate <=> all-trans-Octaprenyl diphosphate + 5 Diphosphate (R09248, EC 2.5.1.90). Catalysed by octaprenyl-diphosphate synthase: BD94_2415.
  Acyl-carrier protein + Malonyl-CoA <=> Malonyl-[acyl-carrier protein]. Malonyl-CoA + Acyl-carrier protein <=> CoA + Malonyl-[acyl-carrier protein] (R01626, EC 2.3.1.39). Catalysed by [acyl-carrier-protein] S-malonyltransferase: BD94_3769.
  Acetyl-CoA <=> Malonyl-CoA. ATP + Acetyl-CoA + HCO3- <=> ADP + Orthophosphate + Malonyl-CoA (R00742, EC 6.4.1.2). Catalysed by acetyl-CoA carboxylase, biotin carboxylase subunit: BD94_0268; acetyl-CoA carboxylase carboxyl transferase subunit alpha: BD94_0256; acetyl-CoA carboxylase carboxyl transferase subunit beta: BD94_3961; acetyl-CoA carboxylase biotin carboxyl carrier protein: BD94_0269.
  Acetate <=> Acetyl-CoA. ATP + Acetate + CoA <=> AMP + Diphosphate + Acetyl-CoA (R00235, EC 6.2.1.1). Catalysed by acetyl-CoA synthetase: BD94_2069.
  Propanoyl-CoA + Acetyl-CoA <=> 2-Methylacetoacetyl-CoA. Propanoyl-CoA + Acetyl-CoA <=> CoA + 2-Methylacetoacetyl-CoA (R00927, EC 2.3.1.16). Catalysed by acetyl-CoA acyltransferase: BD94_2230.
  cis-beta-D-Glucosyl-2-hydroxycinnamate <=> cis-2-Hydroxycinnamate. cis-beta-D-Glucosyl-2-hydroxycinnamate + H2O <=> cis-2-Hydroxycinnamate + D-Glucose (R04998, EC 3.2.1.21). Catalysed by beta-glucosidase: BD94_1130, BD94_2789, BD94_3140, BD94_3344; beta-glucosidase: BD94_2760.
  Acetaldehyde <=> Acetate. Acetaldehyde + NADP+ + H2O <=> Acetate + NADPH + H+ (R00711, EC 1.2.1.-). Catalysed by aldehyde dehydrogenase: BD94_3067.
  Malonyl-CoA <=> Dodecanoyl-[acyl-carrier protein]. Malonyl-CoA + Acetyl-CoA <=> Dodecanoyl-[acyl-carrier protein] (R11671). Catalysed by 3-oxoacyl-[acyl-carrier protein] reductase: BD94_0004, BD94_3282; [acyl-carrier-protein] S-malonyltransferase: BD94_3769.
  L-Aspartate <=> Oxaloacetate. L-Aspartate + 2-Oxoglutarate <=> Oxaloacetate + L-Glutamate (R00355, EC 2.6.1.1). Catalysed by aspartate aminotransferase: BD94_0705, BD94_2277, BD94_2625.
  Oxaloacetate <=> Phosphoenolpyruvate. ATP + Oxaloacetate <=> ADP + Phosphoenolpyruvate + CO2 (R00341, EC 4.1.1.49). Catalysed by phosphoenolpyruvate carboxykinase (ATP): BD94_3767.
  Pyruvate <=> Phosphoenolpyruvate. ATP + Pyruvate <=> ADP + Phosphoenolpyruvate (R00200, EC 2.7.1.40). Catalysed by pyruvate kinase: BD94_0331.
  Pyruvate <=> Acetyl-CoA. Pyruvate + CoA + NAD+ <=> Acetyl-CoA + CO2 + NADH + H+ (R00209, EC 1.2.1.104). Catalysed by pyruvate dehydrogenase E1 component subunit alpha: BD94_2013; pyruvate dehydrogenase E1 component subunit beta: BD94_0438; dihydrolipoyl dehydrogenase: BD94_0902, BD94_2409, BD94_2540; pyruvate dehydrogenase E2 component (dihydrolipoyllysine-residue acetyltransferase): BD94_2014.
  Sinapyl alcohol <=> Syringyl lignin (R03919, EC 1.11.1.21). Catalysed by catalase-peroxidase: BD94_1895.
  L-Tyrosine <=> 3-(4-Hydroxyphenyl)pyruvate. L-Tyrosine + 2-Oxoglutarate <=> 3-(4-Hydroxyphenyl)pyruvate + L-Glutamate (R00734, EC 2.6.1.1, 2.6.1.9). Catalysed by aspartate aminotransferase: BD94_0705, BD94_2277, BD94_2625; histidinol-phosphate aminotransferase: BD94_1331.
  Coniferyl alcohol <=> Guaiacyl lignin (R02596, EC 1.11.1.21). Catalysed by catalase-peroxidase: BD94_1895.
  4-Coumaryl alcohol <=> p-Hydroxyphenyl lignin (R04007, EC 1.11.1.21). Catalysed by catalase-peroxidase: BD94_1895.
  Dimethylallyl diphosphate <=> tRNA containing 6-isopentenyladenosine. Dimethylallyl diphosphate + tRNA adenine <=> Diphosphate + tRNA containing 6-isopentenyladenosine (R01122, EC 2.5.1.75). Catalysed by tRNA dimethylallyltransferase: BD94_0383.
  Menaquinone <=> Menaquinol. Menaquinone + H+ + NADH <=> Menaquinol + NAD+ (R02964, EC 1.6.5.2). Catalysed by NAD(P)H dehydrogenase (quinone): BD94_1836; NAD(P)H dehydrogenase (quinone): BD94_0752.
  Phylloquinol <=> Phylloquinone. Phylloquinone + NADH + H+ <=> Phylloquinol + NAD+ (R03816, EC 1.6.5.2). Catalysed by NAD(P)H dehydrogenase (quinone): BD94_1836; NAD(P)H dehydrogenase (quinone): BD94_0752.
  (S)-2-Acetolactate <=> (R)-Acetoin. (S)-2-Acetolactate <=> (R)-Acetoin + CO2 (R02948, EC 4.1.1.5). Catalysed by acetolactate decarboxylase: BD94_3946.
  2-Oxoglutarate <=> Succinyl-CoA. 2-Oxoglutarate + CoA + NAD+ <=> Succinyl-CoA + CO2 + NADH + H+ (R08549, EC 1.2.1.105). Catalysed by 2-oxoglutarate dehydrogenase E1 component: BD94_1964; dihydrolipoyl dehydrogenase: BD94_0902, BD94_2409, BD94_2540; 2-oxoglutarate dehydrogenase E2 component (dihydrolipoamide succinyltransferase): BD94_1965, BD94_2464.
  L-Glutamate <=> 2-Oxoglutarate. 2 L-Glutamate + NADP+ <=> L-Glutamine + 2-Oxoglutarate + NADPH + H+ (R00114, EC 1.4.1.13). Catalysed by glutamate synthase (NADPH) large chain: BD94_2590; glutamate synthase (NADPH) small chain: BD94_2589.
  N-Acetyl-L-glutamate <=> N-Acetyl-L-glutamate 5-phosphate. ATP + N-Acetyl-L-glutamate <=> ADP + N-Acetyl-L-glutamate 5-phosphate (R02649, EC 2.7.2.8). Catalysed by acetylglutamate kinase: BD94_3863.
  Links L-2,4-Diaminobutanoate and 1,3-Diaminopropane. L-2,4-Diaminobutanoate <=> 1,3-Diaminopropane + CO2 (R07650, EC 4.1.1.86). Catalysed by L-2,4-diaminobutyrate decarboxylase: BD94_2298.
  Uroporphyrinogen I <=> Coproporphyrinogen I. Uroporphyrinogen I <=> Coproporphyrinogen I + 4 CO2 (R04972, EC 4.1.1.37). Catalysed by uroporphyrinogen decarboxylase: BD94_3998.
  3-Phospho-D-glycerate <=> 3-Phospho-D-glyceroyl phosphate. ATP + 3-Phospho-D-glycerate <=> ADP + 3-Phospho-D-glyceroyl phosphate (R01512, EC 2.7.2.3). Catalysed by phosphoglycerate kinase: BD94_4070.
  3-Phospho-D-glycerate <=> 3-Phosphonooxypyruvate. 3-Phospho-D-glycerate + NAD+ <=> 3-Phosphonooxypyruvate + NADH + H+ (R01513, EC 1.1.1.95). Catalysed by D-3-phosphoglycerate dehydrogenase / 2-oxoglutarate reductase: BD94_2061, BD94_2404, BD94_3840.
  L-Serine <=> Pyruvate. L-Serine <=> Pyruvate + Ammonia (R00220, EC 4.3.1.17, 4.3.1.19). Catalysed by L-serine dehydratase: BD94_2867; threonine dehydratase: BD94_3407.
  O-Phospho-L-serine <=> 3-Phosphonooxypyruvate. O-Phospho-L-serine + 2-Oxoglutarate <=> 3-Phosphonooxypyruvate + L-Glutamate (R04173, EC 2.6.1.52). Catalysed by phosphoserine aminotransferase: BD94_2403.
  L-Serine <=> L-Cysteine. L-Serine + Hydrogen sulfide <=> L-Cysteine + H2O (R00891, EC 4.2.1.22). Catalysed by cystathionine beta-synthase: BD94_1048, BD94_2606.
  L-Serine <=> L-Cystathionine. L-Serine + L-Homocysteine <=> L-Cystathionine + H2O (R01290, EC 4.2.1.22). Catalysed by cystathionine beta-synthase: BD94_1048, BD94_2606.
  L-Cystathionine <=> L-Homocysteine. L-Cystathionine + H2O <=> L-Homocysteine + Ammonia + Pyruvate (R01286, EC 4.4.1.13). Catalysed by cysteine-S-conjugate beta-lyase: BD94_1227.
  L-Homocysteine <=> L-Methionine. 5-Methyltetrahydrofolate + L-Homocysteine <=> Tetrahydrofolate + L-Methionine (R00946, EC 2.1.1.13). Catalysed by 5-methyltetrahydrofolate--homocysteine methyltransferase: BD94_3598, BD94_3600.
  2-(2'-Methylthio)ethylmalic acid <=> 3-(2'-Methylthio)ethylmalic acid (R08620, EC 4.2.1.170). Catalysed by 3-isopropylmalate/(R)-2-methylmalate dehydratase large subunit: BD94_2573.
  2-Oxo-5-methylthiopentanoic acid <=> Homomethionine. 2-Oxo-5-methylthiopentanoic acid + L-Amino acid <=> Homomethionine + 2-Oxo acid (R08622, EC 2.6.1.-). Catalysed by branched-chain amino acid aminotransferase: BD94_2046.
  L-Homocysteine <=> L-Methionine. 5-Methyltetrahydropteroyltri-L-glutamate + L-Homocysteine <=> Tetrahydropteroyltri-L-glutamate + L-Methionine (R04405, EC 2.1.1.14). Catalysed by 5-methyltetrahydropteroyltriglutamate--homocysteine methyltransferase: BD94_1041.
  2-Phospho-D-glycerate <=> Phosphoenolpyruvate. 2-Phospho-D-glycerate <=> Phosphoenolpyruvate + H2O (R00658, EC 4.2.1.11). Catalysed by enolase 1/2/3: BD94_3631.
  2-Phospho-D-glycerate <=> 3-Phospho-D-glycerate (R01518, EC 5.4.2.12). Catalysed by 2,3-bisphosphoglycerate-independent phosphoglycerate mutase: BD94_2386.
  Ammonia <=> L-Glutamine. L-Glutamine + H2O <=> L-Glutamate + Ammonia (R00256, EC 3.5.1.2, 6.3.5.5). Catalysed by glutaminase: BD94_1079; carbamoyl-phosphate synthase large subunit: BD94_2073; carbamoyl-phosphate synthase small subunit: BD94_2071.
  L-Proline <=> (S)-1-Pyrroline-5-carboxylate. L-Proline + NAD+ <=> (S)-1-Pyrroline-5-carboxylate + NADH + H+ (R01248, EC 1.5.1.2). Catalysed by pyrroline-5-carboxylate reductase: BD94_2660.
  L-Proline <=> (S)-1-Pyrroline-5-carboxylate. L-Proline + NADP+ <=> (S)-1-Pyrroline-5-carboxylate + NADPH + H+ (R01251, EC 1.5.1.2). Catalysed by pyrroline-5-carboxylate reductase: BD94_2660.
  L-Proline <=> (S)-1-Pyrroline-5-carboxylate. L-Proline + Quinone <=> (S)-1-Pyrroline-5-carboxylate + Hydroquinone (R01253, EC 1.5.5.2). Catalysed by proline dehydrogenase: BD94_2113, BD94_2425.
  ATP + Glycerol <=> ADP + sn-Glycerol 3-phosphate (R00847, EC 2.7.1.30). Catalysed by glycerol kinase: BD94_2504.
  CDP-diacylglycerol <=> Phosphatidylserine. CDP-diacylglycerol + L-Serine <=> CMP + Phosphatidylserine (R01800, EC 2.7.8.8). Catalysed by CDP-diacylglycerol---serine O-phosphatidyltransferase: BD94_0434.
  Phosphatidylserine <=> Phosphatidylethanolamine. Phosphatidylserine <=> Phosphatidylethanolamine + CO2 (R02055, EC 4.1.1.65). Catalysed by phosphatidylserine decarboxylase: BD94_0181.
  Phosphatidate <=> CDP-diacylglycerol. CTP + Phosphatidate <=> Diphosphate + CDP-diacylglycerol (R01799, EC 2.7.7.41). Catalysed by phosphatidate cytidylyltransferase: BD94_0180.
  Phosphatidylcholine <=> 1,2-Diacyl-sn-glycerol. Phosphatidylcholine + H2O <=> 1,2-Diacyl-sn-glycerol + Choline phosphate (R01312, EC 3.1.4.3). Catalysed by phospholipase C: BD94_2498.
  Phosphatidylethanolamine <=> 1,2-Diacyl-sn-glycerol. Phosphatidylethanolamine + H2O <=> 1,2-Diacyl-sn-glycerol + Ethanolamine phosphate (R02052, EC 3.1.4.3). Catalysed by phospholipase C: BD94_2498.
  ADP <=> ATP. ATP + NDP <=> ADP + Nucleoside triphosphate (R00331, EC 2.7.4.6). Catalysed by nucleoside-diphosphate kinase: BD94_2263.
  L-Ornithine <=> L-Glutamate 5-semialdehyde. L-Ornithine + 2-Oxoglutarate <=> L-Glutamate 5-semialdehyde + L-Glutamate (R00667, EC 2.6.1.13). Catalysed by ornithine--oxo-acid transaminase: BD94_0267.
  N-Acetyl-L-glutamate 5-semialdehyde <=> N-Acetyl-L-glutamate 5-phosphate. N-Acetyl-L-glutamate 5-semialdehyde + Orthophosphate + NADP+ <=> N-Acetyl-L-glutamate 5-phosphate + NADPH + H+ (R03443, EC 1.2.1.38). Catalysed by N-acetyl-gamma-glutamyl-phosphate reductase: BD94_3866.
  sn-Glycerol 3-phosphate <=> Glycerone phosphate. sn-Glycerol 3-phosphate + NAD+ <=> Glycerone phosphate + NADH + H+ (R00842, EC 1.1.1.94). Catalysed by glycerol-3-phosphate dehydrogenase (NAD(P)+): BD94_1185.
  sn-Glycerol 3-phosphate <=> Glycerone phosphate. sn-Glycerol 3-phosphate + NADP+ <=> Glycerone phosphate + NADPH + H+ (R00844, EC 1.1.1.94). Catalysed by glycerol-3-phosphate dehydrogenase (NAD(P)+): BD94_1185.
  sn-Glycerol 3-phosphate <=> Glycerone phosphate. sn-Glycerol 3-phosphate + FAD <=> Glycerone phosphate + FADH2 (R00848, EC 1.1.5.3). Catalysed by glycerol-3-phosphate dehydrogenase: BD94_2503.
  D-Ribulose 5-phosphate <=> D-Xylulose 5-phosphate (R01529, EC 5.1.3.1). Catalysed by ribulose-phosphate 3-epimerase: BD94_2265.
  2-Polyprenyl-6-methoxy-1,4-benzoquinone <=> 2-Polyprenyl-3-methyl-6-methoxy-1,4-benzoquinone. 2-Polyprenyl-6-methoxy-1,4-benzoquinone + S-Adenosyl-L-methionine <=> 2-Polyprenyl-3-methyl-6-methoxy-1,4-benzoquinone + S-Adenosyl-L-homocysteine (R08774). Catalysed by demethylmenaquinone methyltransferase / 2-methoxy-6-polyprenyl-1,4-benzoquinol methylase: BD94_1377.
  D-Fructose 6-phosphate <=> D-Fructose 1,6-bisphosphate. ATP + D-Fructose 6-phosphate <=> ADP + D-Fructose 1,6-bisphosphate (R00756, EC 2.7.1.11). Catalysed by 6-phosphofructokinase 1: BD94_0726.
  D-Fructose 1,6-bisphosphate <=> Glycerone phosphate + D-Glyceraldehyde 3-phosphate (R01068, EC 4.1.2.13). Catalysed by fructose-bisphosphate aldolase, class II: BD94_3960.
  D-Glyceraldehyde 3-phosphate <=> Glycerone phosphate (R01015, EC 5.3.1.1). Catalysed by triosephosphate isomerase (TIM): BD94_1181.
  D-Glyceraldehyde 3-phosphate <=> 3-Phospho-D-glyceroyl phosphate. D-Glyceraldehyde 3-phosphate + Orthophosphate + NAD+ <=> 3-Phospho-D-glyceroyl phosphate + NADH + H+ (R01061, EC 1.2.1.12). Catalysed by glyceraldehyde 3-phosphate dehydrogenase (phosphorylating): BD94_0725.
  D-Glyceraldehyde 3-phosphate + D-Fructose 6-phosphate <=> D-Erythrose 4-phosphate + D-Xylulose 5-phosphate. D-Fructose 6-phosphate + D-Glyceraldehyde 3-phosphate <=> D-Erythrose 4-phosphate + D-Xylulose 5-phosphate (R01067, EC 2.2.1.1). Catalysed by transketolase: BD94_3138, BD94_3139.
  D-Glyceraldehyde 3-phosphate + Sedoheptulose 7-phosphate <=> D-Xylulose 5-phosphate + D-Ribose 5-phosphate. Sedoheptulose 7-phosphate + D-Glyceraldehyde 3-phosphate <=> D-Ribose 5-phosphate + D-Xylulose 5-phosphate (R01641, EC 2.2.1.1). Catalysed by transketolase: BD94_3138, BD94_3139.
  D-Ribose 5-phosphate <=> 5-Phospho-alpha-D-ribose 1-diphosphate. ATP + D-Ribose 5-phosphate <=> AMP + 5-Phospho-alpha-D-ribose 1-diphosphate (R01049, EC 2.7.6.1). Catalysed by ribose-phosphate pyrophosphokinase: BD94_3954.
  D-Ribose 5-phosphate <=> D-Ribulose 5-phosphate (R01056, EC 5.3.1.6). Catalysed by ribose 5-phosphate isomerase B: BD94_4069.
  D-Glyceraldehyde 3-phosphate + Sedoheptulose 7-phosphate <=> D-Erythrose 4-phosphate + D-Fructose 6-phosphate. Sedoheptulose 7-phosphate + D-Glyceraldehyde 3-phosphate <=> D-Erythrose 4-phosphate + D-Fructose 6-phosphate (R08575, EC 2.2.1.2). Catalysed by transaldolase: BD94_2195.
  D-Fructose 6-phosphate <=> D-Fructose 1,6-bisphosphate. D-Fructose 1,6-bisphosphate + H2O <=> D-Fructose 6-phosphate + Orthophosphate (R00762, EC 3.1.3.11). Catalysed by fructose-1,6-bisphosphatase I: BD94_3050.
  2-Oxoadipate <=> Glutaryl-CoA. 2-Oxoadipate + CoA + NAD+ <=> Glutaryl-CoA + CO2 + NADH + H+ (R01933, EC 1.2.1.-). Catalysed by dihydrolipoyl dehydrogenase: BD94_0902, BD94_2409, BD94_2540; 2-oxoglutarate dehydrogenase E2 component (dihydrolipoamide succinyltransferase): BD94_1965, BD94_2464.
  Glutaryl-CoA <=> Crotonoyl-CoA. Glutaryl-CoA + Electron-transferring flavoprotein <=> Crotonoyl-CoA + Reduced electron-transferring flavoprotein + CO2 (R02488, EC 1.3.8.6). Catalysed by glutaryl-CoA dehydrogenase: BD94_0925, BD94_2293.
  Indole <=> L-Tryptophan. L-Serine + Indole <=> L-Tryptophan + H2O (R00674, EC 4.2.1.20). Catalysed by tryptophan synthase alpha chain: BD94_2115; tryptophan synthase beta chain: BD94_2116.
  L-Arginine <=> Agmatine. L-Arginine <=> Agmatine + CO2 (R00566, EC 4.1.1.19). Catalysed by arginine decarboxylase: BD94_3267.
  Agmatine <=> Putrescine. Agmatine + H2O <=> Putrescine + Urea (R01157, EC 3.5.3.11). Catalysed by agmatinase: BD94_3261.
  Agmatine <=> N-Carbamoylputrescine. Agmatine + H2O <=> N-Carbamoylputrescine + Ammonia (R01416, EC 3.5.3.12). Catalysed by agmatine deiminase: BD94_1786, BD94_1883.
  Prephenate <=> 3-(4-Hydroxyphenyl)pyruvate. Prephenate + NAD+ <=> 3-(4-Hydroxyphenyl)pyruvate + CO2 + NADH + H+ (R01728, EC 1.3.1.12). Catalysed by prephenate dehydrogenase: BD94_2864.
  Isocitrate <=> Oxalosuccinate. Isocitrate + NADP+ <=> Oxalosuccinate + NADPH + H+ (R01899, EC 1.1.1.42). Catalysed by isocitrate dehydrogenase: BD94_2661.
  Oxalosuccinate <=> 2-Oxoglutarate. Oxalosuccinate <=> 2-Oxoglutarate + CO2 (R00268, EC 1.1.1.42). Catalysed by isocitrate dehydrogenase: BD94_2661.
  (S)-Malate <=> Oxaloacetate. (S)-Malate + Quinone <=> Oxaloacetate + Hydroquinone (R00361, EC 1.1.5.4). Catalysed by malate dehydrogenase (quinone): BD94_1186.
  (S)-Malate <=> Fumarate. (S)-Malate <=> Fumarate + H2O (R01082, EC 4.2.1.2). Catalysed by fumarate hydratase, class I: BD94_3911; fumarate hydratase, class II: BD94_3912.
  D-Glucose 1-phosphate <=> alpha-D-Glucose 6-phosphate (R00959, EC 5.4.2.2). Catalysed by phosphoglucomutase: BD94_2626.
  alpha-D-Glucose 6-phosphate <=> beta-D-Glucose 6-phosphate (R02739, EC 5.3.1.9). Catalysed by glucose-6-phosphate isomerase: BD94_3890.
  beta-D-Glucose 6-phosphate <=> D-Glucono-1,5-lactone 6-phosphate. beta-D-Glucose 6-phosphate + NADP+ <=> D-Glucono-1,5-lactone 6-phosphate + NADPH + H+ (R02736, EC 1.1.1.363, 1.1.1.49). Catalysed by glucose-6-phosphate 1-dehydrogenase: BD94_2688.
  D-Glucono-1,5-lactone 6-phosphate <=> 6-Phospho-D-gluconate. D-Glucono-1,5-lactone 6-phosphate + H2O <=> 6-Phospho-D-gluconate (R02035, EC 3.1.1.31). Catalysed by 6-phosphogluconolactonase: BD94_2689; 6-phosphogluconolactonase: BD94_1020, BD94_2636.
  6-Phospho-D-gluconate <=> D-Ribulose 5-phosphate. 6-Phospho-D-gluconate + NADP+ <=> D-Ribulose 5-phosphate + CO2 + NADPH + H+ (R01528, EC 1.1.1.44). Catalysed by 6-phosphogluconate dehydrogenase: BD94_2687.
  6-Phospho-D-gluconate <=> D-Ribulose 5-phosphate. 6-Phospho-D-gluconate + NAD+ <=> D-Ribulose 5-phosphate + CO2 + NADH + H+ (R10221, EC 1.1.1.343). Catalysed by 6-phosphogluconate dehydrogenase: BD94_2687.
  beta-D-Glucose 6-phosphate <=> D-Glucono-1,5-lactone 6-phosphate. beta-D-Glucose 6-phosphate + NAD+ <=> D-Glucono-1,5-lactone 6-phosphate + NADH + H+ (R10907, EC 1.1.1.363). Catalysed by glucose-6-phosphate 1-dehydrogenase: BD94_2688.
  alpha-D-Glucose 6-phosphate <=> beta-D-Fructose 6-phosphate (R02740, EC 5.3.1.9). Catalysed by glucose-6-phosphate isomerase: BD94_3890.
  alpha-D-Glucose 6-phosphate <=> D-Fructose 6-phosphate (R13199, EC 5.3.1.9). Catalysed by glucose-6-phosphate isomerase: BD94_3890.
  D-Glucose 1-phosphate <=> D-Glucose 6-phosphate (R08639, EC 5.4.2.2). Catalysed by phosphoglucomutase: BD94_2626.
  D-Glucose 6-phosphate <=> D-Glucose. ATP + D-Glucose <=> ADP + D-Glucose 6-phosphate (R00299, EC 2.7.1.2). Catalysed by glucokinase: BD94_2871; glucokinase: BD94_3759.
  D-Glucose 6-phosphate <=> D-Fructose 6-phosphate (R00771, EC 5.3.1.9). Catalysed by glucose-6-phosphate isomerase: BD94_3890.
  Starch <=> D-Glucose 1-phosphate. Starch + Orthophosphate <=> Amylose + D-Glucose 1-phosphate (R02111, EC 2.4.1.1). Catalysed by glycogen phosphorylase: BD94_1198; 4-alpha-glucanotransferase: BD94_0338.
  Starch <=> Maltose + Dextrin. Starch <=> Dextrin + Maltose (R02112, EC 3.2.1.1). Catalysed by alpha-amylase: BD94_3560.
  Maltodextrin <=> Maltose. Maltodextrin + H2O <=> Maltose (R11262, EC 3.2.1.1). Catalysed by alpha-amylase: BD94_3560.
  alpha,alpha-Trehalose <=> D-Glucose. alpha,alpha-Trehalose + H2O <=> 2 D-Glucose (R00010, EC 3.2.1.28). Catalysed by alpha,alpha-trehalase: BD94_2534.
  L-Homoserine <=> O-Succinyl-L-homoserine. Succinyl-CoA + L-Homoserine <=> CoA + O-Succinyl-L-homoserine (R01777, EC 2.3.1.46). Catalysed by homoserine O-acetyltransferase/O-succinyltransferase: BD94_3603.
  Succinate <=> Succinyl-CoA. ATP + Succinate + CoA <=> ADP + Orthophosphate + Succinyl-CoA (R00405, EC 6.2.1.5). Catalysed by succinyl-CoA synthetase alpha subunit: BD94_2851; succinyl-CoA synthetase beta subunit: BD94_0684.
  Succinate <=> Fumarate. Quinone + Succinate <=> Hydroquinone + Fumarate (R02164, EC 1.3.5.1). Catalysed by succinate dehydrogenase flavoprotein subunit: BD94_0317, BD94_0883; succinate dehydrogenase iron-sulfur subunit: BD94_0318, BD94_0884; succinate dehydrogenase cytochrome b subunit: BD94_0316, BD94_0882.
  L-Threonine <=> Glycine. L-Threonine <=> Glycine + Acetaldehyde (R00751, EC 4.1.2.48). Catalysed by threonine aldolase: BD94_2395, BD94_3232.
  L-Threonine <=> 2-Oxobutanoate. L-Threonine <=> 2-Oxobutanoate + Ammonia (R00996, EC 4.3.1.19). Catalysed by threonine dehydratase: BD94_3407.
  Links Echinenone and 3'-Hydroxyechinenone. Echinenone + 2 Reduced ferredoxin + H+ + Oxygen <=> 3'-Hydroxyechinenone + 2 Oxidized ferredoxin + H2O (R07561, EC 1.14.15.24). Catalysed by beta-carotene 3-hydroxylase: BD94_2900.
  Links 3'-Hydroxyechinenone and Adonixanthin. 3'-Hydroxyechinenone + 2 Reduced ferredoxin + H+ + Oxygen <=> Adonixanthin + 2 Oxidized ferredoxin + H2O (R07569, EC 1.14.15.24). Catalysed by beta-carotene 3-hydroxylase: BD94_2900.
  Echinenone <=> 3-Hydroxyechinenone. Echinenone + 2 Reduced ferredoxin + H+ + Oxygen <=> 3-Hydroxyechinenone + 2 Oxidized ferredoxin + H2O (R07562, EC 1.14.15.24). Catalysed by beta-carotene 3-hydroxylase: BD94_2900.
  3-Hydroxyechinenone <=> Adonixanthin. 3-Hydroxyechinenone + 2 Reduced ferredoxin + H+ + Oxygen <=> Adonixanthin + 2 Oxidized ferredoxin + H2O (R07570, EC 1.14.15.24). Catalysed by beta-carotene 3-hydroxylase: BD94_2900.
  Penicillin <=> Penicilloic acid. Penicillin + H2O <=> Penicilloic acid (R06363, EC 3.5.2.6). Catalysed by beta-lactamase class A: BD94_1360, BD94_1846.
  Fe-coproporphyrin III <=> Coproporphyrin III. Fe-coproporphyrin III + 2 H+ <=> Coproporphyrin III + Fe2+ (R11329, EC 4.99.1.9). Catalysed by protoporphyrin/coproporphyrin ferrochelatase: BD94_0392.
  Aminofructose 6-phosphate <=> Iminoerythrose 4-phosphate. Aminofructose 6-phosphate + D-Ribose 5-phosphate <=> Iminoerythrose 4-phosphate + Sedoheptulose 7-phosphate (R06590, EC 2.2.1.1). Catalysed by transketolase: BD94_3138, BD94_3139.
  AMP <=> ADP. ATP + AMP <=> 2 ADP (R00127, EC 2.7.4.3). Catalysed by adenylate kinase: BD94_1426.
  IMP <=> 1-(5'-Phosphoribosyl)-5-formamido-4-imidazolecarboxamide. IMP + H2O <=> 1-(5'-Phosphoribosyl)-5-formamido-4-imidazolecarboxamide (R01127, EC 3.5.4.10). Catalysed by phosphoribosylaminoimidazolecarboxamide formyltransferase / IMP cyclohydrolase: BD94_1991.
  IMP <=> Xanthosine 5'-phosphate. IMP + NAD+ + H2O <=> Xanthosine 5'-phosphate + NADH + H+ (R01130, EC 1.1.1.205). Catalysed by IMP dehydrogenase: BD94_0253.
  Xanthosine 5'-phosphate <=> Xanthine. Xanthosine 5'-phosphate + Diphosphate <=> Xanthine + 5-Phospho-alpha-D-ribose 1-diphosphate (R02142, EC 2.4.2.8). Catalysed by hypoxanthine phosphoribosyltransferase: BD94_1425.
  Xanthosine 5'-phosphate <=> Xanthosine. Xanthosine 5'-phosphate + H2O <=> Xanthosine + Orthophosphate (R02719, EC 3.1.3.5). Catalysed by 5'-nucleotidase: BD94_0692; 5'/3'-nucleotidase: BD94_0010.
  Xanthosine <=> Xanthine. Xanthosine + Orthophosphate <=> Xanthine + alpha-D-Ribose 1-phosphate (R02297, EC 2.4.2.1). Catalysed by purine-nucleoside phosphorylase: BD94_0690.
  L-Asparagine <=> L-Aspartate. L-Asparagine + H2O <=> L-Aspartate + Ammonia (R00485, EC 3.5.1.1). Catalysed by L-asparaginase: BD94_3157; L-asparaginase / beta-aspartyl-peptidase: BD94_2253, BD94_2847.
  Sulfate <=> Adenylyl sulfate. ATP + Sulfate <=> Diphosphate + Adenylyl sulfate (R00529, EC 2.7.7.4). Catalysed by sulfate adenylyltransferase subunit 1: BD94_3248; sulfate adenylyltransferase subunit 2: BD94_3249.
  L-Asparagine <=> L-Aspartate. ATP + L-Aspartate + L-Glutamine + H2O <=> AMP + Diphosphate + L-Asparagine + L-Glutamate (R00578, EC 6.3.5.4). Catalysed by asparagine synthase (glutamine-hydrolysing): BD94_1059.
  N-Acetylornithine <=> L-Ornithine. N-Acetylornithine + H2O <=> Acetate + L-Ornithine (R00669, EC 3.5.1.16). Catalysed by acetylornithine deacetylase: BD94_3862.
  Ethanol <=> Acetaldehyde. Ethanol + NADP+ <=> Acetaldehyde + NADPH + H+ (R00746, EC 1.1.1.2). Catalysed by alcohol dehydrogenase (NADP+): BD94_1751.
  Ethanol <=> Acetaldehyde. Ethanol + NAD+ <=> Acetaldehyde + NADH + H+ (R00754, EC 1.1.1.1). Catalysed by alcohol dehydrogenase, propanol-preferring: BD94_3066.
  5-Phosphoribosylamine <=> 5-Phospho-alpha-D-ribose 1-diphosphate. 5-Phosphoribosylamine + Diphosphate + L-Glutamate <=> L-Glutamine + 5-Phospho-alpha-D-ribose 1-diphosphate + H2O (R01072, EC 2.4.2.14). Catalysed by amidophosphoribosyltransferase: BD94_1980.
  L-Leucine <=> 4-Methyl-2-oxopentanoate. L-Leucine + 2-Oxoglutarate <=> 4-Methyl-2-oxopentanoate + L-Glutamate (R01090, EC 2.6.1.42). Catalysed by branched-chain amino acid aminotransferase: BD94_2046.
  Butanoyl-CoA <=> Crotonoyl-CoA. Butanoyl-CoA + NAD+ <=> Crotonoyl-CoA + NADH + H+ (R01171, EC 1.3.1.44). Catalysed by enoyl-[acyl-carrier protein] reductase / trans-2-enoyl-CoA reductase (NAD+): BD94_2940.
  alpha-D-Glucose <=> beta-D-Glucose (R01602, EC 5.1.3.3). Catalysed by aldose 1-epimerase: BD94_1196.
  beta-D-Glucose <=> beta-D-Glucose 6-phosphate. ATP + beta-D-Glucose <=> ADP + beta-D-Glucose 6-phosphate (R01600, EC 2.7.1.2). Catalysed by glucokinase: BD94_2871; glucokinase: BD94_3759.
  alpha-D-Glucose <=> alpha-D-Glucose 6-phosphate. ATP + alpha-D-Glucose <=> ADP + alpha-D-Glucose 6-phosphate (R01786, EC 2.7.1.2). Catalysed by glucokinase: BD94_2871; glucokinase: BD94_3759.
  (S)-3-Hydroxybutanoyl-CoA <=> Acetoacetyl-CoA. (S)-3-Hydroxybutanoyl-CoA + NAD+ <=> Acetoacetyl-CoA + NADH + H+ (R01975, EC 1.1.1.35). Catalysed by 3-hydroxyacyl-CoA dehydrogenase: BD94_0876.
  N-Acetylornithine <=> N-Acetyl-L-glutamate 5-semialdehyde. N-Acetylornithine + 2-Oxoglutarate <=> N-Acetyl-L-glutamate 5-semialdehyde + L-Glutamate (R02283, EC 2.6.1.11). Catalysed by acetylornithine/N-succinyldiaminopimelate aminotransferase: BD94_0442, BD94_3865.
  Prunasin <=> Mandelonitrile. Prunasin + H2O <=> Mandelonitrile + D-Glucose (R02558, EC 3.2.1.21). Catalysed by beta-glucosidase: BD94_1130, BD94_2789, BD94_3140, BD94_3344; beta-glucosidase: BD94_2760.
  Prunasin <=> Amygdalin. Prunasin + D-Glucose <=> Amygdalin + H2O (R02985, EC 3.2.1.21). Catalysed by beta-glucosidase: BD94_1130, BD94_2789, BD94_3140, BD94_3344; beta-glucosidase: BD94_2760.
  (S)-3-Hydroxybutanoyl-CoA <=> Crotonoyl-CoA. (S)-3-Hydroxybutanoyl-CoA <=> Crotonoyl-CoA + H2O (R03026, EC 4.2.1.150). Catalysed by short-chain-enoyl-CoA hydratase: BD94_3832.
  5-Phosphoribosylamine <=> 5'-Phosphoribosylglycinamide. ATP + 5-Phosphoribosylamine + Glycine <=> ADP + Orthophosphate + 5'-Phosphoribosylglycinamide (R04144, EC 6.3.4.13). Catalysed by phosphoribosylamine---glycine ligase: BD94_1992.
  5'-Phosphoribosylglycinamide <=> 5'-Phosphoribosyl-N-formylglycinamide. 10-Formyltetrahydrofolate + 5'-Phosphoribosylglycinamide <=> Tetrahydrofolate + 5'-Phosphoribosyl-N-formylglycinamide (R04325, EC 2.1.2.2). Catalysed by phosphoribosylglycinamide formyltransferase 1: BD94_1990.
  5'-Phosphoribosyl-N-formylglycinamide <=> 2-(Formamido)-N1-(5'-phosphoribosyl)acetamidine. ATP + 5'-Phosphoribosyl-N-formylglycinamide + L-Glutamine + H2O <=> ADP + Orthophosphate + 2-(Formamido)-N1-(5'-phosphoribosyl)acetamidine + L-Glutamate (R04463, EC 6.3.5.3). Catalysed by phosphoribosylformylglycinamidine synthase: BD94_1977.
  2-(Formamido)-N1-(5'-phosphoribosyl)acetamidine <=> Aminoimidazole ribotide. ATP + 2-(Formamido)-N1-(5'-phosphoribosyl)acetamidine <=> ADP + Orthophosphate + Aminoimidazole ribotide (R04208, EC 6.3.3.1). Catalysed by phosphoribosylformylglycinamidine cyclo-ligase: BD94_1989.
  Aminoimidazole ribotide <=> 5-Carboxyamino-1-(5-phospho-D-ribosyl)imidazole. ATP + Aminoimidazole ribotide + HCO3- <=> ADP + Orthophosphate + 5-Carboxyamino-1-(5-phospho-D-ribosyl)imidazole (R07404, EC 6.3.4.18). Catalysed by 5-(carboxyamino)imidazole ribonucleotide synthase: BD94_3079.
  5-Carboxyamino-1-(5-phospho-D-ribosyl)imidazole <=> 1-(5-Phospho-D-ribosyl)-5-amino-4-imidazolecarboxylate (R07405, EC 5.4.99.18). Catalysed by 5-(carboxyamino)imidazole ribonucleotide mutase: BD94_3075.
  1-(5-Phospho-D-ribosyl)-5-amino-4-imidazolecarboxylate <=> 1-(5'-Phosphoribosyl)-5-amino-4-(N-succinocarboxamide)-imidazole. ATP + 1-(5-Phospho-D-ribosyl)-5-amino-4-imidazolecarboxylate + L-Aspartate <=> ADP + Orthophosphate + 1-(5'-Phosphoribosyl)-5-amino-4-(N-succinocarboxamide)-imidazole (R04591, EC 6.3.2.6). Catalysed by phosphoribosylaminoimidazole-succinocarboxamide synthase: BD94_1979.
  1-(5'-Phosphoribosyl)-5-amino-4-(N-succinocarboxamide)-imidazole <=> 1-(5'-Phosphoribosyl)-5-amino-4-imidazolecarboxamide. 1-(5'-Phosphoribosyl)-5-amino-4-(N-succinocarboxamide)-imidazole <=> Fumarate + 1-(5'-Phosphoribosyl)-5-amino-4-imidazolecarboxamide (R04559, EC 4.3.2.2). Catalysed by adenylosuccinate lyase: BD94_1975.
  1-(5'-Phosphoribosyl)-5-amino-4-imidazolecarboxamide <=> 1-(5'-Phosphoribosyl)-5-formamido-4-imidazolecarboxamide. 10-Formyltetrahydrofolate + 1-(5'-Phosphoribosyl)-5-amino-4-imidazolecarboxamide <=> Tetrahydrofolate + 1-(5'-Phosphoribosyl)-5-formamido-4-imidazolecarboxamide (R04560, EC 2.1.2.3). Catalysed by phosphoribosylaminoimidazolecarboxamide formyltransferase / IMP cyclohydrolase: BD94_1991.
  (2S,3S)-3-Hydroxy-2-methylbutanoyl-CoA <=> 2-Methylacetoacetyl-CoA. (2S,3S)-3-Hydroxy-2-methylbutanoyl-CoA + NAD+ <=> 2-Methylacetoacetyl-CoA + NADH + H+ (R04203, EC 1.1.1.35). Catalysed by 3-hydroxyacyl-CoA dehydrogenase: BD94_0876.
  2-Octaprenyl-6-methoxy-1,4-benzoquinone <=> 2-Octaprenyl-3-methyl-6-methoxy-1,4-benzoquinone. 2-Octaprenyl-6-methoxy-1,4-benzoquinone + S-Adenosyl-L-methionine <=> 2-Octaprenyl-3-methyl-6-methoxy-1,4-benzoquinone + S-Adenosyl-L-homocysteine (R04990). Catalysed by demethylmenaquinone methyltransferase / 2-methoxy-6-polyprenyl-1,4-benzoquinol methylase: BD94_1377.
  D-Fructose <=> D-Fructose 6-phosphate. ATP + D-Fructose <=> ADP + D-Fructose 6-phosphate (R00760, EC 2.7.1.4). Catalysed by fructokinase: BD94_0190.
  (S)-3-Methyl-2-oxopentanoic acid + Enzyme N6-(lipoyl)lysine <=> [Dihydrolipoyllysine-residue (2-methylpropanoyl)transferase] S-(2-methylbutanoyl)dihydrolipoyllysine + CO2 (R04225, EC 1.2.4.4). Catalysed by 2-oxoisovalerate dehydrogenase E1 component: BD94_2725.
  Prephytoene diphosphate <=> all-trans-Phytoene + Diphosphate (R07270, EC 2.5.1.32). Catalysed by 15-cis-phytoene synthase: BD94_2903.
  Enzyme N6-(dihydrolipoyl)lysine + NAD+ <=> Enzyme N6-(lipoyl)lysine + NADH + H+ (R07618, EC 1.8.1.4). Catalysed by dihydrolipoyl dehydrogenase: BD94_0902, BD94_2409, BD94_2540.

## Modules complete in this genome
  Valine/isoleucine biosynthesis, pyruvate => valine / 2-oxobutanoate => isoleucine (M00019)
  Cysteine biosynthesis, serine => cysteine (M00021)
  Tryptophan biosynthesis, chorismate => tryptophan (M00023)
  C10-C20 isoprenoid biosynthesis, bacteria (M00364)
  Histidine biosynthesis, PRPP => histidine (M00026)
  Glyoxylate cycle (M00012)
  Pantothenate biosynthesis, valine/L-aspartate => pantothenate (M00119)
  Threonine biosynthesis, aspartate => homoserine => threonine (M00018)
  Heme biosynthesis, plants and bacteria, glutamate => heme (M00121)
  Lycopene biosynthesis, geranylgeranyl-PP => lycopene (M00097)
  Leucine biosynthesis, 2-oxoisovalerate => 2-oxoisocaproate (M00432)
  dTDP-L-Rha biosynthesis, Glc-1P => dTDP-L-Rha (M00793)
